ecModel (SysBioChalmers/EnzymeConstrained_humanModels): Beta oxidation of branched-chain fatty acids (mitochondrial)
Organism: Homo sapiens
13 reactions and 9 genes.

reaction | equation | compartment | EC | gene rule | PMID
HMR_3522No1: (No1) | 4(R),8-dimethyl-nonanoyl-CoA [mitochondria] + FAD [mitochondria] + 1.4468e-05 prot_P11310 [extracellular] → 4(R),8-dimethyl-trans-2-nonenoyl-CoA [mitochondria] + FADH2 [mitochondria] | several | - | ACADM | -
HMR_3523No1: (No1) | 4(R),8-dimethyl-trans-2-nonenoyl-CoA [mitochondria] + H2O [mitochondria] + 4.9017e-08 prot_P30084 [extracellular] + 4.9017e-08 prot_P40939 [extracellular] + 4.9017e-08 prot_Q08426 [extracellular] → 3(S)-hydroxy-4(R),8-dimethyl-nonanoyl-CoA [mitochondria] | several | - | HADHA and EHHADH and ECHS1 | -
HMR_3524No1: (No1) | 3(S)-hydroxy-4(R),8-dimethyl-nonanoyl-CoA [mitochondria] + NAD+ [mitochondria] + 1.5288e-07 prot_P40939 [extracellular] + 1.5288e-07 prot_Q16836 [extracellular] + 1.5288e-07 prot_Q99714 [extracellular] → 3-oxo-4(R),8-dimethyl-nonanoyl-CoA [mitochondria] + H+ [mitochondria] + NADH [mitochondria] | several | - | HSD17B10 and HADHA and HADH | -
HMR_3525No1: (No1) | 3-oxo-4(R),8-dimethyl-nonanoyl-CoA [mitochondria] + CoA [mitochondria] + 1.8769e-05 prot_P40939 [extracellular] + 1.8769e-05 prot_P42765 [extracellular] + 1.8769e-05 prot_P55084 [extracellular] → 2(R),6-dimethyl-heptanoyl-CoA [mitochondria] + acetyl-CoA [mitochondria] | several | - | HADHA and HADHB and ACAA2 | -
HMR_3526No1: (No1) | 2(R),6-dimethyl-heptanoyl-CoA [mitochondria] + 4.5612e-06 prot_Q9UHK6 [extracellular] → 2(S),6-dimethyl-heptanoyl-CoA [mitochondria] | several | - | AMACR | -
HMR_3527No1: (No1) | 2(S),6-dimethyl-heptanoyl-CoA [mitochondria] + FAD [mitochondria] + 1.4468e-05 prot_P11310 [extracellular] → 2,6-dimethyl-trans-2-heptenoyl-CoA [mitochondria] + FADH2 [mitochondria] | several | - | ACADM | -
HMR_3528No1: (No1) | 2,6-dimethyl-trans-2-heptenoyl-CoA [mitochondria] + H2O [mitochondria] + 4.9017e-08 prot_P30084 [extracellular] + 4.9017e-08 prot_P40939 [extracellular] + 4.9017e-08 prot_Q08426 [extracellular] → 3(S)-hydroxy-2(S),6-dimethyl-heptanoyl-CoA [mitochondria] | several | - | HADHA and EHHADH and ECHS1 | -
HMR_3529No1: (No1) | 3(S)-hydroxy-2(S),6-dimethyl-heptanoyl-CoA [mitochondria] + NAD+ [mitochondria] + 1.5288e-07 prot_P40939 [extracellular] + 1.5288e-07 prot_Q16836 [extracellular] + 1.5288e-07 prot_Q99714 [extracellular] → 3-oxo-(2S)-methylisocapryloyl-CoA [mitochondria] + H+ [mitochondria] + NADH [mitochondria] | several | - | HSD17B10 and HADHA and HADH | -
HMR_3530No1: (No1) | 3-oxo-(2S)-methylisocapryloyl-CoA [mitochondria] + CoA [mitochondria] + 1.8769e-05 prot_P40939 [extracellular] + 1.8769e-05 prot_P42765 [extracellular] + 1.8769e-05 prot_P55084 [extracellular] → 4-methyl-pentanoyl-CoA [mitochondria] + propanoyl-CoA [mitochondria] | several | - | HADHA and HADHB and ACAA2 | -
HMR_3531No1: (No1) | 4-methyl-pentanoyl-CoA [mitochondria] + FAD [mitochondria] + 1.4468e-05 prot_P11310 [extracellular] → 4-methyl-trans-2-pentenoyl-CoA [mitochondria] + FADH2 [mitochondria] | several | - | ACADM | -
HMR_3532No1: (No1) | 4-methyl-trans-2-pentenoyl-CoA [mitochondria] + H2O [mitochondria] + 4.9017e-08 prot_P30084 [extracellular] + 4.9017e-08 prot_P40939 [extracellular] + 4.9017e-08 prot_Q08426 [extracellular] → 3(S)-hydroxy-4-methyl-pentanoyl-CoA [mitochondria] | several | - | HADHA and EHHADH and ECHS1 | -
HMR_3533No1: (No1) | 3(S)-hydroxy-4-methyl-pentanoyl-CoA [mitochondria] + NAD+ [mitochondria] + 1.5288e-07 prot_P40939 [extracellular] + 1.5288e-07 prot_Q16836 [extracellular] + 1.5288e-07 prot_Q99714 [extracellular] → 3-oxo-4-methyl-pentanoyl-CoA [mitochondria] + H+ [mitochondria] + NADH [mitochondria] | several | - | HSD17B10 and HADHA and HADH | -
HMR_3534No1: (No1) | 3-oxo-4-methyl-pentanoyl-CoA [mitochondria] + CoA [mitochondria] + 1.8769e-05 prot_P40939 [extracellular] + 1.8769e-05 prot_P42765 [extracellular] + 1.8769e-05 prot_P55084 [extracellular] → acetyl-CoA [mitochondria] + isobutyryl-CoA [mitochondria] | several | - | HADHA and HADHB and ACAA2 | -